Pathway: Sulfur cycle - Planococcus shenhongbingii
KEGG pathway pshe01320
Organism: Planococcus shenhongbingii (Prokaryotes > Bacteria > Bacilli > Planococcus)
Genes are placed on KEGG's reference pathway by orthology. The organism may not use every step.
Only part of this genome's gene assignments is listed here.
Class: Pathway map

[Reactions]
* Hydrogen sulfide => L-Cysteine. O-Acetyl-L-serine + Hydrogen sulfide <=> L-Cysteine + Acetate (R00897, EC 2.5.1.47). Catalysed by cysteine synthase: cysK (QWY16_00360).

[Modules complete in this genome]
* Cysteine biosynthesis, serine => cysteine (M00021)
